Amino acid metabolism: Valine, Leucine and Isoleucine biosynthesis in an organism or community that the file does not name
Subsystem of SRR9206431.asm1 (Gibbons-Lab/2021_microbiome_course_data), a genome-scale metabolic model of an organism or community that the file does not name. It holds 3 reactions and 3 genes.
The model file names no subsystems; reactions are grouped by the subsystem or pathway that their identifiers have in BiGG, VMH, KEGG or MetaCyc, so a group may be only a fragment of its pathway.

reaction | equation | compartment | EC | gene rule | PMID
ACLSb: Acetolactate synthase (step 2) | 2-(alpha-Hydroxyethyl)thiamine diphosphate + Pyruvate -> (S)-2-Acetolactate + Thiamine diphosphate | cytosol | - | k141_37_42 or k141_66_87 | -
KARI_1: Ketol-acid reductoisomerase | (S)-2-Aceto-2-hydroxybutanoate -> (R)-3-Hydroxy-3-methyl-2-oxopentanoate | cytosol | - | k141_37_39 | -
KARI_23dhmp_1: Ketol-acid reductoisomerase, (R)-2,3-Dihydroxy-3-methylpentanoate forming | (R)-3-Hydroxy-3-methyl-2-oxopentanoate + H+ + NADPH -> (R)-2,3-Dihydroxy-3-methylpentanoate + NADP+ | cytosol | - | k141_37_39 | -

Genes: k141_37_42, k141_66_87, k141_37_39